Pathway: Ribosome - Rathayibacter toxicus 70137
KEGG pathway rtx03010
Organism: Rathayibacter toxicus 70137 (Prokaryotes > Bacteria > Actinomycetota > Rathayibacter)
Projected from a reference pathway through KEGG orthologs, so not all of it need apply to this organism.
Class: Genetic Information Processing > Translation

Genes
  rpsA (TI83_06825): 30S ribosomal protein S1 [K02945]
  TI83_05685: 30S ribosomal protein S2 [K02967]
  TI83_02715: 30S ribosomal protein S3 [K02982]
  TI83_07225: 30S ribosomal protein S4 [K02986]
  TI83_02765: 30S ribosomal protein S5 [K02988]
  TI83_01005: 30S ribosomal protein S6 [K02990]
  TI83_02665: 30S ribosomal protein S7 [K02992]
  TI83_02750: 30S ribosomal protein S8 [K02994]
  TI83_02905: 30S ribosomal protein S9 [K02996]
  TI83_02680: 30S ribosomal protein S10 [K02946]
  TI83_02835: 30S ribosomal protein S11 [K02948]
  TI83_02660: 30S ribosomal protein S12 [K02950]
  TI83_02830: 30S ribosomal protein S13 [K02952]
  TI83_01660: 30S ribosomal protein S14 [K02954]
  TI83_04410: 30S ribosomal protein S15 [K02956]
  TI83_05600: 30S ribosomal protein S16 [K02959]
  TI83_02730: 30S ribosomal protein S17 [K02961]
  TI83_01015: 30S ribosomal protein S18 [K02963]
  TI83_02705: 30S ribosomal protein S19 [K02965]
  TI83_07340: 30S ribosomal protein S20 [K02968]
  TI83_09725: 50S ribosomal protein L1 [K02863]
  TI83_02700: 50S ribosomal protein L2 [K02886]
  TI83_02685: 50S ribosomal protein L3 [K02906]
  TI83_02690: 50S ribosomal protein L4 [K02926]
  TI83_02745: 50S ribosomal protein L5 [K02931]
  TI83_02755: 50S ribosomal protein L6 [K02933]
  TI83_09635: 50S ribosomal protein L7 [K02935]
  TI83_01020: 50S ribosomal protein L9 [K02939]
  TI83_09640: 50S ribosomal protein L10 [K02864]
  TI83_09730: 50S ribosomal protein L11 [K02867]
  TI83_02900: 50S ribosomal protein L13 [K02871]
  TI83_02735: 50S ribosomal protein L14 [K02874]
  TI83_02775: 50S ribosomal protein L15 [K02876]
  TI83_02720: 50S ribosomal protein L16 [K02878]
  TI83_02845: 50S ribosomal protein L17 [K02879]
  TI83_02760: 50S ribosomal protein L18 [K02881]
  rplS (TI83_05630): 50S ribosomal protein L19 [K02884]
  TI83_04580: 50S ribosomal protein L20 [K02887]
  TI83_06110: 50S ribosomal protein L21 [K02888]
  TI83_02710: 50S ribosomal protein L22 [K02890]
  TI83_02695: 50S ribosomal protein L23 [K02892]
  TI83_02740: 50S ribosomal protein L24 [K02895]
  TI83_03715: 50S ribosomal protein L25 [K02897]
  TI83_06115: 50S ribosomal protein L27 [K02899]
  TI83_01650: 50S ribosomal protein L28 [K02902]
  TI83_02725: 50S ribosomal protein L29 [K02904]
  TI83_02770: 50S ribosomal protein L30 [K02907]
  TI83_06585: hypothetical protein [K02909]
  TI83_05470: 50S ribosomal protein L32 [K02911]
  TI83_01655: 50S ribosomal protein L33 [K02913]
  TI83_04575: 50S ribosomal protein L35 [K02916]
  TI83_00200: 16S ribosomal RNA [K01977]
  TI83_04645: 16S ribosomal RNA [K01977]
  TI83_00195: 23S ribosomal RNA [K01980]
  TI83_04650: 23S ribosomal RNA [K01980]
  TI83_04655: 5S ribosomal RNA [K01985]
  TI83_00190: 5S ribosomal RNA [K01985]
